KBase model GCF_000317305.3: Cysteine and methionine metabolism
Organism: Mycolicibacterium neoaurum VKM Ac-1815D
15 reactions and 16 genes.
The model file names no subsystems; reactions are grouped by the subsystem or pathway that their identifiers have in BiGG, VMH, KEGG or MetaCyc, so a group may be only a fragment of its pathway.

1. Acetyl-CoA:L-homoserine O-acetyltransferase (rxn01303_c0), EC 2.3.1.31
   Acetyl-CoA + L-Homoserine -> CoA + O-Acetyl-L-homoserine  (cytosol)
   Genes: D174_RS23775 and D174_RS07700

2. O-acetyl-L-homoserine acetate-lyase (L-homocysteine forming) (rxn06078_c0)
   H2S2O3 + O-Acetyl-L-homoserine + trdrd -> Acetate + H+ + Sulfite + Homocysteine + trdox  (cytosol)
   Genes: D174_RS04575 and D174_RS07705

3. 5-Methyltetrahydropteroyltri-L-glutamate:L-homocysteine S-methyltransferase (rxn03052_c0), EC 2.1.1.14
   Homocysteine + 5-Methyltetrahydropteroyltri-L-glutamate <-> L-Methionine + Tetrahydropteroyltri-L-glutamate  (cytosol)
   Genes: D174_RS03860

4. ATP:L-methionine S-adenosyltransferase (rxn00126_c0), EC 2.5.1.6
   H2O + ATP + L-Methionine -> Phosphate + PPi + S-Adenosyl-L-methionine + H+  (cytosol)
   Genes: D174_RS12740

5. S-adenosyl-L-methionine carboxy-lyase [(5-deoxy-5-adenosyl)(3-aminopropyl)methylsulfonium-forming] (rxn00127_c0), EC 4.1.1.50
   S-Adenosyl-L-methionine + H+ -> CO2 + S-Adenosylmethioninamine  (cytosol)

6. S-Adenosylmethioninamine:putrescine 3-aminopropyltransferase (rxn01406_c0), EC 2.5.1.16
   Putrescine + S-Adenosylmethioninamine -> H+ + 5-Methylthioadenosine + Spermidine  (cytosol)
   Genes: D174_RS10320

7. S-methyl-5'-thioadenosine:phosphate S-methyl-5-thio-alpha-D-ribosyl-transferase (rxn01022_c0), EC 2.4.2.28
   Phosphate + 5-Methylthioadenosine <-> Adenine + methylthioribose-1-phosphate  (cytosol)
   Genes: D174_RS05505

8. L-methionine:oxidized-thioredoxin S-oxidoreductase (rxn06077_c0), EC 1.8.4.13, 1.8.4.14
   H2O + L-Methionine + trdox <-> L-Methionine S-oxide + trdrd  (cytosol)
   Genes: D174_RS00710

9. 2-keto-4-methylthiobutyrate transamination (rxn05108_c0), EC 2.6.1.5, 2.6.1.57
   L-Glutamate + 4-methylthio 2-oxobutyrate <-> 2-Oxoglutarate + L-Methionine  (cytosol)
   Genes: D174_RS22905

10. 5-Methyltetrahydrofolate:L-homocysteine S-methyltransferase (rxn00693_c0), EC 2.1.1.13
   Homocysteine + 5-Methyltetrahydrofolate <-> L-Methionine + Tetrahydrofolate  (cytosol)
   Genes: D174_RS13870

11. S-Adenosyl-L-homocysteine hydrolase (rxn00141_c0), EC 3.3.1.1
   H2O + S-Adenosyl-homocysteine <-> Homocysteine + Adenosine  (cytosol)
   Genes: D174_RS08335

12. O-acetyl-L-homoserine:hydrogen sulfide S-(3-amino-3-carboxypropyl)transferase (rxn00952_c0), EC 2.5.1.49, 4.2.99.10
   H2S + O-Acetyl-L-homoserine -> Acetate + Homocysteine  (cytosol)
   Genes: D174_RS04575 and D174_RS07705

13. O3-acetyl-L-serine:hydrogen-sulfide 2-amino-2-carboxyethyltransferase (rxn00649_c0), EC 2.5.1.47, 2.5.1.65
   H2S + O-Acetyl-L-serine -> Acetate + L-Cysteine  (cytosol)
   Genes: D174_RS24910 and D174_RS19620

14. L-Cysteine hydrogen-sulfide-lyase (deaminating; pyruvate-forming) (rxn00566_c0), EC 4.1.99.1, 4.4.1.1, 4.4.1.28
   H2O + L-Cysteine -> NH3 + Pyruvate + H+ + H2S  (cytosol)
   Genes: D174_RS10520 and D174_RS21115

15. O4-succinyl-L-homoserine:hydrogen sulfide S-(3-amino-3-carboxypropyl)transferase (rxn05957_c0), EC 2.5.1.-, 2.5.1.48
   H2S + O-Succinyl-L-homoserine -> Succinate + Homocysteine  (cytosol)
   Genes: D174_RS04575 and D174_RS07705